blankName (SysBioChalmers/Yarrowia_Multifactor): Cysteine and methionine metabolism
Organism: Yarrowia lipolytica CLIB122
26 reactions and 19 genes.

1. homoserine O-trans-acetylase
   L-homoserine + acetyl-CoA + 0.40134 prot_Q6C7H3 → O-acetyl-L-homoserine + CoA  (cytoplasm)
   Genes: YALI0E00836g

2. cystathionine gamma-synthase
   L-cysteine + O-acetyl-L-homoserine + 0.141781 prot_Q6C8S4 → H+_p+1 + acetate + L-cystathionine  (cytoplasm)
   Genes: YALI0D17402g

3. adenosylmethionine decarboxylase
   H+_p+1 + S-adenosyl-L-methionine + 7.59804 prot_Q6C579 → S-adenosylmethioninamine + CO2  (cytoplasm)
   Genes: YALI0E20361g

4. spermidine synthase
   S-adenosylmethioninamine + putrescine + 0.566629 prot_Q6C706 → H+_p+1 + 5'-S-methyl-5'-thioadenosine + spermidine  (cytoplasm)
   Genes: YALI0E04763g

5. O-succinylhomoserine lyase (L-cysteine) (reversible)
   H+_p+1 + L-cystathionine + succinate + 0.491772 prot_Q6CAR4 → L-cysteine + O-succinyl-L-homoserine  (cytoplasm)
   Genes: YALI0D00605g

6. O-succinylhomoserine lyase (L-cysteine)
   L-cysteine + O-succinyl-L-homoserine + 0.190688 prot_Q6CAR4 → H+_p+1 + L-cystathionine + succinate  (cytoplasm)
   Genes: YALI0D00605g

7. O-succinylhomoserine lyase (L-cysteine) (reversible)
   H+_p+1 + L-cystathionine + succinate + 0.649307 prot_Q6C2Q9 → L-cysteine + O-succinyl-L-homoserine  (cytoplasm)
   Genes: YALI0F05874g

8. O-succinylhomoserine lyase (L-cysteine)
   L-cysteine + O-succinyl-L-homoserine + 0.293138 prot_Q6C2Q9 → H+_p+1 + L-cystathionine + succinate  (cytoplasm)
   Genes: YALI0F05874g

9. cystathionine b-lyase
   H2O + L-cystathionine + 0.5304 prot_Q6CAR4 → L-homocysteine + ammonium + pyruvate  (cytoplasm)
   Genes: YALI0D00605g

10. homocysteine S-methyltransferase
   L-homocysteine + S-adenosyl-L-methionine + 256.54 prot_Q6C0D6 → H+_p+1 + S-adenosyl-L-homocysteine + L-methionine  (cytoplasm)
   Genes: YALI0F25641g

11. adenosylhomocysteinase
   S-adenosyl-L-homocysteine + H2O + 3.02723 prot_Q6C211 → L-homocysteine + adenosine  (cytoplasm)
   Genes: YALI0F11759g

12. 5-methyltetrahydropteroyltriglutamate-homocysteine S-methyltransferase
   5-methyltetrahydropteroyltri-L-glutamic acid + L-homocysteine + 8.2962 prot_Q6C638 → tetrahydropteroyltri-L-glutamic acid + L-methionine  (cytoplasm)
   Genes: YALI0E12683g

13. methionine adenosyltransferase
   ATP + H2O + L-methionine + 0.913652 prot_Q6CEM5 → diphosphate + S-adenosyl-L-methionine + phosphate  (cytoplasm)
   Genes: YALI0B14509g

14. O-succinylhomoserine lyase (elimination)
   O-succinyl-L-homoserine + 42.2432 prot_Q6C5Q8 → ammonium + 2-oxobutanoate + succinate  (cytoplasm)
   Genes: YALI0E16016g Closed in the default model.

15. 5'-methylthioadenosine phosphorylase
   5'-S-methyl-5'-thioadenosine + phosphate + 1.89445 prot_Q6CES3 → adenine + S-methyl-5-thio-alpha-D-ribose 1-phosphate  (cytoplasm)
   Genes: YALI0B13420g

16. 5-methylthioribose-1-phosphate isomerase
   S-methyl-5-thio-alpha-D-ribose 1-phosphate + 24.5252 prot_Q6CGS4 → S-methyl-5-thio-D-ribulose 1-phosphate  (cytoplasm)
   Genes: YALI0A16698g

17. 5-methylthio-5-deoxy-D-ribulose 1-phosphate dehydratase
   S-methyl-5-thio-D-ribulose 1-phosphate + 0.353668 prot_Q6CBB0 → 5-(methylsulfanyl)-2,3-dioxopentyl phosphate + H2O  (cytoplasm)
   Genes: YALI0C20427g

18. 2,3-diketo-5-methylthio-1-phosphopentane degradation reaction
   5-(methylsulfanyl)-2,3-dioxopentyl phosphate + 3 H2O + 0.0116067 prot_Q6C8V1 + 0.00917751 prot_Q6CH03 → 6 H+_p+1 + 4-methylthio-2-oxobutanoate + formate + phosphate  (cytoplasm)
   Genes: YALI0A14498g and YALI0D16797g

19. 2-keto-4-methylthiobutyrate transamination
   4-methylthio-2-oxobutanoate + L-glutamate + 0.826397 prot_standard → 2-oxoglutarate + L-methionine  (cytoplasm)

20. 5-methylthioribose-1-phosphate isomerase (reversible)
   S-methyl-5-thio-D-ribulose 1-phosphate + 4.12342 prot_Q6CGS4 → S-methyl-5-thio-alpha-D-ribose 1-phosphate  (cytoplasm)
   Genes: YALI0A16698g

21. spermidine synthase
   S-adenosylmethioninamine + putrescine + 0.402019 prot_Q6C3P7 → H+_p+1 + 5'-S-methyl-5'-thioadenosine + spermidine  (cytoplasm)
   Genes: YALI0E33143g

22. O-acetylhomoserine (thiol)-lyase
   O-acetyl-L-homoserine + methanethiol + 1.01069 prot_Q6C7U9 → H+_p+1 + acetate + L-methionine  (cytoplasm)
   Genes: YALI0D25168g

23. O-acetylhomoserine (thiol)-lyase
   O-acetyl-L-homoserine + hydrogen sulfide + 1.06461 prot_Q6C7U9 → H+_p+1 + L-homocysteine + acetate  (cytoplasm)
   Genes: YALI0D25168g

24. serine O-acetyltransferase
   L-serine + acetyl-CoA + 0.826397 prot_standard → O-acetyl-L-serine + CoA  (cytoplasm)

25. cysteine synthase
   hydrogen sulfide + O-acetyl-L-serine + 0.0550659 prot_Q6C7U9 → H+_p+1 + acetate + L-cysteine  (cytoplasm)
   Genes: YALI0D25168g

26. L-Serine hydro-lyase
   L-serine + 2.23098 prot_Q6CE17 → dehydroalanine + H2O  (cytoplasm)
   Genes: YALI0B19360g

Genes: YALI0E04763g, YALI0E33143g, YALI0A14498g, YALI0D16797g, YALI0F11759g, YALI0E20361g, YALI0D00605g, YALI0D17402g, YALI0D25168g, YALI0F25641g, YALI0E00836g, YALI0B14509g, YALI0B13420g, YALI0F05874g, YALI0E12683g, YALI0C20427g, YALI0A16698g, YALI0B19360g, YALI0E16016g